Fatty acid metabolism - Enterobacter sp. Crenshaw
KEGG pathway entc01212
Organism: Enterobacter sp. Crenshaw (Prokaryotes > Bacteria > Enterobacteria > Enterobacter)
Derived from the reference map by orthology, which does not show that the pathway is active here.
Only part of this genome's gene assignments is listed here.
Class: Pathway map

beta-Oxidation (module M00087, complete in this genome):
1) Palmitoyl-CoA => trans-Hexadec-2-enoyl-CoA. Palmitoyl-CoA + FAD <=> trans-Hexadec-2-enoyl-CoA + FADH2 (R01279, EC 1.3.99.-). Catalysed by acyl-CoA dehydrogenase: fadE (NWV12_04055).
2) trans-Hexadec-2-enoyl-CoA <=> (S)-3-Hydroxyhexadecanoyl-CoA. (S)-3-Hydroxyhexadecanoyl-CoA <=> trans-Hexadec-2-enoyl-CoA + H2O (R04738, EC 4.2.1.17). Catalysed by 3-hydroxyacyl-CoA dehydrogenase / enoyl-CoA hydratase / 3-hydroxybutyryl-CoA epimerase: fadJ (NWV12_15595); 3-hydroxyacyl-CoA dehydrogenase / enoyl-CoA hydratase / 3-hydroxybutyryl-CoA epimerase / enoyl-CoA isomerase: fadB (NWV12_20970).
3) (S)-3-Hydroxyhexadecanoyl-CoA <=> 3-Oxopalmitoyl-CoA. (S)-3-Hydroxyhexadecanoyl-CoA + NAD+ <=> 3-Oxopalmitoyl-CoA + NADH + H+ (R04737, EC 1.1.1.35). Catalysed by 3-hydroxyacyl-CoA dehydrogenase / enoyl-CoA hydratase / 3-hydroxybutyryl-CoA epimerase: fadJ; 3-hydroxyacyl-CoA dehydrogenase / enoyl-CoA hydratase / 3-hydroxybutyryl-CoA epimerase / enoyl-CoA isomerase: fadB.
4) 3-Oxopalmitoyl-CoA <=> Tetradecanoyl-CoA + Acetyl-CoA. Tetradecanoyl-CoA + Acetyl-CoA <=> CoA + 3-Oxopalmitoyl-CoA (R03991, EC 2.3.1.16). Catalysed by acetyl-CoA acyltransferase: fadI (NWV12_15600), fadA (NWV12_20975).
5) Tetradecanoyl-CoA => trans-Tetradec-2-enoyl-CoA. Tetradecanoyl-CoA + FAD <=> trans-Tetradec-2-enoyl-CoA + FADH2 (R03990, EC 1.3.99.-). Catalysed by acyl-CoA dehydrogenase: fadE.
6) trans-Tetradec-2-enoyl-CoA <=> (S)-3-Hydroxytetradecanoyl-CoA. (S)-3-Hydroxytetradecanoyl-CoA <=> trans-Tetradec-2-enoyl-CoA + H2O (R04740, EC 4.2.1.17). Catalysed by 3-hydroxyacyl-CoA dehydrogenase / enoyl-CoA hydratase / 3-hydroxybutyryl-CoA epimerase: fadJ; 3-hydroxyacyl-CoA dehydrogenase / enoyl-CoA hydratase / 3-hydroxybutyryl-CoA epimerase / enoyl-CoA isomerase: fadB.
7) (S)-3-Hydroxytetradecanoyl-CoA <=> 3-Oxotetradecanoyl-CoA. (S)-3-Hydroxytetradecanoyl-CoA + NAD+ <=> 3-Oxotetradecanoyl-CoA + NADH (R04739, EC 1.1.1.35). Catalysed by 3-hydroxyacyl-CoA dehydrogenase / enoyl-CoA hydratase / 3-hydroxybutyryl-CoA epimerase: fadJ; 3-hydroxyacyl-CoA dehydrogenase / enoyl-CoA hydratase / 3-hydroxybutyryl-CoA epimerase / enoyl-CoA isomerase: fadB.
8) 3-Oxotetradecanoyl-CoA <=> Lauroyl-CoA + Acetyl-CoA. Lauroyl-CoA + Acetyl-CoA <=> CoA + 3-Oxotetradecanoyl-CoA (R03858, EC 2.3.1.16). Catalysed by acetyl-CoA acyltransferase: fadI, fadA.
9) Lauroyl-CoA => 2-trans-Dodecenoyl-CoA. Lauroyl-CoA + FAD <=> 2-trans-Dodecenoyl-CoA + FADH2 (R03857, EC 1.3.99.-). Catalysed by acyl-CoA dehydrogenase: fadE.
10) 2-trans-Dodecenoyl-CoA <=> (S)-3-Hydroxydodecanoyl-CoA. (S)-3-Hydroxydodecanoyl-CoA <=> 2-trans-Dodecenoyl-CoA + H2O (R04170, EC 4.2.1.17). Catalysed by 3-hydroxyacyl-CoA dehydrogenase / enoyl-CoA hydratase / 3-hydroxybutyryl-CoA epimerase: fadJ; 3-hydroxyacyl-CoA dehydrogenase / enoyl-CoA hydratase / 3-hydroxybutyryl-CoA epimerase / enoyl-CoA isomerase: fadB.
11) (S)-3-Hydroxydodecanoyl-CoA <=> 3-Oxododecanoyl-CoA. (S)-3-Hydroxydodecanoyl-CoA + NAD+ <=> 3-Oxododecanoyl-CoA + NADH + H+ (R04741, EC 1.1.1.35). Catalysed by 3-hydroxyacyl-CoA dehydrogenase / enoyl-CoA hydratase / 3-hydroxybutyryl-CoA epimerase: fadJ; 3-hydroxyacyl-CoA dehydrogenase / enoyl-CoA hydratase / 3-hydroxybutyryl-CoA epimerase / enoyl-CoA isomerase: fadB.
12) 3-Oxododecanoyl-CoA <=> Decanoyl-CoA + Acetyl-CoA. Decanoyl-CoA + Acetyl-CoA <=> CoA + 3-Oxododecanoyl-CoA (R04742, EC 2.3.1.16). Catalysed by acetyl-CoA acyltransferase: fadI, fadA.
13) Decanoyl-CoA => trans-Dec-2-enoyl-CoA. Decanoyl-CoA + FAD <=> trans-Dec-2-enoyl-CoA + FADH2 (R04754, EC 1.3.99.-). Catalysed by acyl-CoA dehydrogenase: fadE.
14) trans-Dec-2-enoyl-CoA <=> (S)-Hydroxydecanoyl-CoA. (S)-Hydroxydecanoyl-CoA <=> trans-Dec-2-enoyl-CoA + H2O (R04744, EC 4.2.1.17). Catalysed by 3-hydroxyacyl-CoA dehydrogenase / enoyl-CoA hydratase / 3-hydroxybutyryl-CoA epimerase: fadJ; 3-hydroxyacyl-CoA dehydrogenase / enoyl-CoA hydratase / 3-hydroxybutyryl-CoA epimerase / enoyl-CoA isomerase: fadB.
15) (S)-Hydroxydecanoyl-CoA <=> 3-Oxodecanoyl-CoA. Reaction R04743.
16) 3-Oxodecanoyl-CoA <=> Octanoyl-CoA + Acetyl-CoA. Octanoyl-CoA + Acetyl-CoA <=> CoA + 3-Oxodecanoyl-CoA (R03778, EC 2.3.1.16). Catalysed by acetyl-CoA acyltransferase: fadI, fadA.
17) Octanoyl-CoA => trans-Oct-2-enoyl-CoA. Octanoyl-CoA + FAD <=> trans-Oct-2-enoyl-CoA + FADH2 (R03777, EC 1.3.99.-). Catalysed by acyl-CoA dehydrogenase: fadE.
18) trans-Oct-2-enoyl-CoA <=> (S)-3-Hydroxyoctanoyl-CoA. (S)-3-Hydroxyoctanoyl-CoA <=> trans-Oct-2-enoyl-CoA + H2O (R04746, EC 4.2.1.17). Catalysed by 3-hydroxyacyl-CoA dehydrogenase / enoyl-CoA hydratase / 3-hydroxybutyryl-CoA epimerase: fadJ; 3-hydroxyacyl-CoA dehydrogenase / enoyl-CoA hydratase / 3-hydroxybutyryl-CoA epimerase / enoyl-CoA isomerase: fadB.
19) (S)-3-Hydroxyoctanoyl-CoA <=> 3-Oxooctanoyl-CoA. (S)-3-Hydroxyoctanoyl-CoA + NAD+ <=> 3-Oxooctanoyl-CoA + NADH + H+ (R04745, EC 1.1.1.35). Catalysed by 3-hydroxyacyl-CoA dehydrogenase / enoyl-CoA hydratase / 3-hydroxybutyryl-CoA epimerase: fadJ; 3-hydroxyacyl-CoA dehydrogenase / enoyl-CoA hydratase / 3-hydroxybutyryl-CoA epimerase / enoyl-CoA isomerase: fadB.
20) 3-Oxooctanoyl-CoA <=> Hexanoyl-CoA + Acetyl-CoA. Hexanoyl-CoA + Acetyl-CoA <=> CoA + 3-Oxooctanoyl-CoA (R04747, EC 2.3.1.16). Catalysed by acetyl-CoA acyltransferase: fadI, fadA.
21) Hexanoyl-CoA => trans-Hex-2-enoyl-CoA. Hexanoyl-CoA + FAD <=> trans-Hex-2-enoyl-CoA + FADH2 (R04751, EC 1.3.99.-). Catalysed by acyl-CoA dehydrogenase: fadE.
22) trans-Hex-2-enoyl-CoA <=> (S)-Hydroxyhexanoyl-CoA. (S)-Hydroxyhexanoyl-CoA <=> trans-Hex-2-enoyl-CoA + H2O (R04749, EC 4.2.1.17). Catalysed by 3-hydroxyacyl-CoA dehydrogenase / enoyl-CoA hydratase / 3-hydroxybutyryl-CoA epimerase: fadJ; 3-hydroxyacyl-CoA dehydrogenase / enoyl-CoA hydratase / 3-hydroxybutyryl-CoA epimerase / enoyl-CoA isomerase: fadB.
23) (S)-Hydroxyhexanoyl-CoA <=> 3-Oxohexanoyl-CoA. (S)-Hydroxyhexanoyl-CoA + NAD+ <=> 3-Oxohexanoyl-CoA + NADH + H+ (R04748, EC 1.1.1.35). Catalysed by 3-hydroxyacyl-CoA dehydrogenase / enoyl-CoA hydratase / 3-hydroxybutyryl-CoA epimerase: fadJ; 3-hydroxyacyl-CoA dehydrogenase / enoyl-CoA hydratase / 3-hydroxybutyryl-CoA epimerase / enoyl-CoA isomerase: fadB.
24) 3-Oxohexanoyl-CoA <=> Butanoyl-CoA + Acetyl-CoA. Acetyl-CoA + Butanoyl-CoA <=> CoA + 3-Oxohexanoyl-CoA (R01177, EC 2.3.1.16). Catalysed by acetyl-CoA acyltransferase: fadI, fadA.
25) Butanoyl-CoA <=> Crotonoyl-CoA. Butanoyl-CoA + FAD <=> FADH2 + Crotonoyl-CoA (R01175, EC 1.3.99.-). Catalysed by acyl-CoA dehydrogenase: fadE.
26) Crotonoyl-CoA <=> (S)-3-Hydroxybutanoyl-CoA. (S)-3-Hydroxybutanoyl-CoA <=> Crotonoyl-CoA + H2O (R03026, EC 4.2.1.17). Catalysed by 3-hydroxyacyl-CoA dehydrogenase / enoyl-CoA hydratase / 3-hydroxybutyryl-CoA epimerase: fadJ; 3-hydroxyacyl-CoA dehydrogenase / enoyl-CoA hydratase / 3-hydroxybutyryl-CoA epimerase / enoyl-CoA isomerase: fadB.
27) (S)-3-Hydroxybutanoyl-CoA <=> Acetoacetyl-CoA. (S)-3-Hydroxybutanoyl-CoA + NAD+ <=> Acetoacetyl-CoA + NADH + H+ (R01975, EC 1.1.1.35). Catalysed by 3-hydroxyacyl-CoA dehydrogenase / enoyl-CoA hydratase / 3-hydroxybutyryl-CoA epimerase: fadJ; 3-hydroxyacyl-CoA dehydrogenase / enoyl-CoA hydratase / 3-hydroxybutyryl-CoA epimerase / enoyl-CoA isomerase: fadB.
28) Acetoacetyl-CoA <=> Acetyl-CoA. 2 Acetyl-CoA <=> CoA + Acetoacetyl-CoA (R00238, EC 2.3.1.16). Catalysed by acetyl-CoA acyltransferase: fadI, fadA.

Fatty acid biosynthesis, elongation (module M00083, complete in this genome):
1) Acetyl-[acyl-carrier protein] + Malonyl-[acyl-carrier protein] => Acetoacetyl-[acp]. Reaction R04355.
2) Acetoacetyl-[acp] => (3R)-3-Hydroxybutanoyl-[acyl-carrier protein]. Reaction R04533.
3) (3R)-3-Hydroxybutanoyl-[acyl-carrier protein] => But-2-enoyl-[acyl-carrier protein]. (3R)-3-Hydroxybutanoyl-[acyl-carrier protein] <=> But-2-enoyl-[acyl-carrier protein] + H2O (R04428, EC 4.2.1.59). Catalysed by 3-hydroxyacyl-[acyl-carrier protein] dehydratase / trans-2-decenoyl-[acyl-carrier protein] isomerase: fabA (NWV12_07335).
4) But-2-enoyl-[acyl-carrier protein] => Butyryl-[acp]. Butyryl-[acp] + NAD+ <=> But-2-enoyl-[acyl-carrier protein] + NADH + H+ (R04429, EC 1.3.1.9). Catalysed by enoyl-[acyl-carrier protein] reductase I: fabI (NWV12_12220). Alternatively: Butyryl-[acp] + NADP+ <=> But-2-enoyl-[acyl-carrier protein] + NADPH + H+ (R04430, EC 1.3.1.10). Catalysed by enoyl-[acyl-carrier protein] reductase I: fabI.
5) Butyryl-[acp] + Malonyl-[acyl-carrier protein] => 3-Oxohexanoyl-[acp]. Reaction R04952.
6) 3-Oxohexanoyl-[acp] => (3R)-3-Hydroxyhexanoyl-[acyl-carrier protein]. Reaction R04953.
7) (3R)-3-Hydroxyhexanoyl-[acyl-carrier protein] => trans-Hex-2-enoyl-[acp]. (3R)-3-Hydroxyhexanoyl-[acyl-carrier protein] <=> trans-Hex-2-enoyl-[acp] + H2O (R04954, EC 4.2.1.59). Catalysed by 3-hydroxyacyl-[acyl-carrier protein] dehydratase / trans-2-decenoyl-[acyl-carrier protein] isomerase: fabA.
8) trans-Hex-2-enoyl-[acp] => Hexanoyl-[acp]. Hexanoyl-[acp] + NAD+ <=> trans-Hex-2-enoyl-[acp] + NADH + H+ (R04955, EC 1.3.1.9). Catalysed by enoyl-[acyl-carrier protein] reductase I: fabI. Alternatively: Hexanoyl-[acp] + NADP+ <=> trans-Hex-2-enoyl-[acp] + NADPH + H+ (R04956, EC 1.3.1.10). Catalysed by enoyl-[acyl-carrier protein] reductase I: fabI.
9) Hexanoyl-[acp] + Malonyl-[acyl-carrier protein] => 3-Oxooctanoyl-[acp]. Reaction R04957.
10) 3-Oxooctanoyl-[acp] => (3R)-3-Hydroxyoctanoyl-[acyl-carrier protein]. Reaction R04536.
11) (3R)-3-Hydroxyoctanoyl-[acyl-carrier protein] => trans-Oct-2-enoyl-[acp]. (3R)-3-Hydroxyoctanoyl-[acyl-carrier protein] <=> trans-Oct-2-enoyl-[acp] + H2O (R04537, EC 4.2.1.59). Catalysed by 3-hydroxyacyl-[acyl-carrier protein] dehydratase / trans-2-decenoyl-[acyl-carrier protein] isomerase: fabA.
12) trans-Oct-2-enoyl-[acp] => Octanoyl-[acp]. Octanoyl-[acp] + NAD+ <=> trans-Oct-2-enoyl-[acp] + NADH + H+ (R04958, EC 1.3.1.9). Catalysed by enoyl-[acyl-carrier protein] reductase I: fabI. Alternatively: Octanoyl-[acp] + NADP+ <=> trans-Oct-2-enoyl-[acp] + NADPH + H+ (R04959, EC 1.3.1.10). Catalysed by enoyl-[acyl-carrier protein] reductase I: fabI.
13) Octanoyl-[acp] + Malonyl-[acyl-carrier protein] => 3-Oxodecanoyl-[acp]. Reaction R04960.
14) 3-Oxodecanoyl-[acp] => (3R)-3-Hydroxydecanoyl-[acyl-carrier protein]. Reaction R04534.
15) (3R)-3-Hydroxydecanoyl-[acyl-carrier protein] => trans-Dec-2-enoyl-[acp]. (3R)-3-Hydroxydecanoyl-[acyl-carrier protein] <=> trans-Dec-2-enoyl-[acp] + H2O (R04535, EC 4.2.1.59). Catalysed by 3-hydroxyacyl-[acyl-carrier protein] dehydratase / trans-2-decenoyl-[acyl-carrier protein] isomerase: fabA.
16) trans-Dec-2-enoyl-[acp] => Decanoyl-[acp]. Decanoyl-[acp] + NAD+ <=> trans-Dec-2-enoyl-[acp] + NADH + H+ (R04961, EC 1.3.1.9). Catalysed by enoyl-[acyl-carrier protein] reductase I: fabI. Alternatively: Decanoyl-[acp] + NADP+ <=> trans-Dec-2-enoyl-[acp] + NADPH + H+ (R04962, EC 1.3.1.10). Catalysed by enoyl-[acyl-carrier protein] reductase I: fabI.
17) Decanoyl-[acp] + Malonyl-[acyl-carrier protein] => 3-Oxododecanoyl-[acp]. Reaction R04963.
18) 3-Oxododecanoyl-[acp] => (3R)-3-Hydroxydodecanoyl-[acyl-carrier protein]. Reaction R04964.
19) (3R)-3-Hydroxydodecanoyl-[acyl-carrier protein] => trans-Dodec-2-enoyl-[acp]. (3R)-3-Hydroxydodecanoyl-[acyl-carrier protein] <=> trans-Dodec-2-enoyl-[acp] + H2O (R04965, EC 4.2.1.59). Catalysed by 3-hydroxyacyl-[acyl-carrier protein] dehydratase / trans-2-decenoyl-[acyl-carrier protein] isomerase: fabA.
20) trans-Dodec-2-enoyl-[acp] => Dodecanoyl-[acyl-carrier protein]. Dodecanoyl-[acyl-carrier protein] + NAD+ <=> trans-Dodec-2-enoyl-[acp] + NADH + H+ (R04724, EC 1.3.1.9). Catalysed by enoyl-[acyl-carrier protein] reductase I: fabI. Alternatively: Dodecanoyl-[acyl-carrier protein] + NADP+ <=> trans-Dodec-2-enoyl-[acp] + NADPH + H+ (R04725, EC 1.3.1.10). Catalysed by enoyl-[acyl-carrier protein] reductase I: fabI.
21) Dodecanoyl-[acyl-carrier protein] + Malonyl-[acyl-carrier protein] => 3-Oxotetradecanoyl-[acp]. Reaction R04726.
22) 3-Oxotetradecanoyl-[acp] => (3R)-3-Hydroxytetradecanoyl-[acyl-carrier protein]. Reaction R04566.
23) (3R)-3-Hydroxytetradecanoyl-[acyl-carrier protein] => trans-Tetradec-2-enoyl-[acp]. (3R)-3-Hydroxytetradecanoyl-[acyl-carrier protein] <=> trans-Tetradec-2-enoyl-[acp] + H2O (R04568, EC 4.2.1.59). Catalysed by 3-hydroxyacyl-[acyl-carrier protein] dehydratase / trans-2-decenoyl-[acyl-carrier protein] isomerase: fabA.
24) trans-Tetradec-2-enoyl-[acp] => Tetradecanoyl-[acp]. Tetradecanoyl-[acp] + NAD+ <=> trans-Tetradec-2-enoyl-[acp] + NADH + H+ (R04966, EC 1.3.1.9). Catalysed by enoyl-[acyl-carrier protein] reductase I: fabI. Alternatively: Tetradecanoyl-[acp] + NADP+ <=> trans-Tetradec-2-enoyl-[acp] + NADPH + H+ (R04967, EC 1.3.1.10). Catalysed by enoyl-[acyl-carrier protein] reductase I: fabI.
25) Tetradecanoyl-[acp] + Malonyl-[acyl-carrier protein] => 3-Oxohexadecanoyl-[acp]. Reaction R04968.
26) 3-Oxohexadecanoyl-[acp] => (3R)-3-Hydroxypalmitoyl-[acyl-carrier protein]. Reaction R04543.
27) (3R)-3-Hydroxypalmitoyl-[acyl-carrier protein] => trans-Hexadec-2-enoyl-[acp]. (3R)-3-Hydroxypalmitoyl-[acyl-carrier protein] <=> trans-Hexadec-2-enoyl-[acp] + H2O (R04544, EC 4.2.1.59). Catalysed by 3-hydroxyacyl-[acyl-carrier protein] dehydratase / trans-2-decenoyl-[acyl-carrier protein] isomerase: fabA.
28) trans-Hexadec-2-enoyl-[acp] => Hexadecanoyl-[acp]. Hexadecanoyl-[acp] + NAD+ <=> trans-Hexadec-2-enoyl-[acp] + NADH + H+ (R04969, EC 1.3.1.9). Catalysed by enoyl-[acyl-carrier protein] reductase I: fabI. Alternatively: Hexadecanoyl-[acp] + NADP+ <=> trans-Hexadec-2-enoyl-[acp] + NADPH + H+ (R04970, EC 1.3.1.10). Catalysed by enoyl-[acyl-carrier protein] reductase I: fabI.

Further reactions:
  Acetyl-CoA => Malonyl-CoA. ATP + Acetyl-CoA + HCO3- <=> ADP + Orthophosphate + Malonyl-CoA (R00742, EC 6.4.1.2). Catalysed by acetyl-CoA carboxylase, biotin carboxylase subunit: accC (NWV12_19830); acetyl-CoA carboxylase carboxyl transferase subunit beta: accD (NWV12_15510); acetyl-CoA carboxylase biotin carboxyl carrier protein: accB (NWV12_19825).
  Hexadecanoic acid => Palmitoyl-CoA. ATP + Hexadecanoic acid + CoA <=> AMP + Palmitoyl-CoA + Diphosphate (R01280, EC 6.2.1.3). Catalysed by long-chain-fatty-acid---CoA ligase: fadD (NWV12_13215).
  (2E)-Octadecenoyl-[acp] => Octadecanoyl-[acyl-carrier protein]. (2E)-Octadecenoyl-[acp] + NADH + H+ <=> Octadecanoyl-[acyl-carrier protein] + NAD+ (R07765, EC 1.3.1.9). Catalysed by enoyl-[acyl-carrier protein] reductase I: fabI.

Modules complete in this genome:
  beta-Oxidation, acyl-CoA synthesis (M00086)
  Fatty acid biosynthesis, elongation (M00083)
  beta-Oxidation (M00087)
